Transport in an organism or community that the file does not name (part 2 of 2)
Subsystem of SRR9220682.asm1 (Gibbons-Lab/2021_microbiome_course_data), a genome-scale metabolic model of an organism or community that the file does not name. It holds 158 reactions and 152 genes.
The model file names no subsystems; reactions are grouped by the subsystem or pathway that their identifiers have in BiGG, VMH, KEGG or MetaCyc, so a group may be only a fragment of its pathway.

- ATP [cytosol] + H2O [cytosol] + Maltohexaose [extracellular space] => ADP [cytosol] + H+ [cytosol] + Maltohexaose [cytosol] + Phosphate [cytosol]. Maltohexaose transport via ABC system, encoded by k141_68_199 and k141_86_25 and k141_99_84.
- ATP [cytosol] + H2O [cytosol] + Maltotriose [extracellular space] => ADP [cytosol] + H+ [cytosol] + Maltotriose [cytosol] + Phosphate [cytosol]. Maltotriose transport via ABC system (EC 3.6.3), encoded by k141_68_200 or (k141_23_89 and k141_86_25) or (k141_68_199 and k141_86_25 and k141_99_84).
- ATP [cytosol] + H2O [cytosol] + Maltose [extracellular space] => ADP [cytosol] + H+ [cytosol] + Maltose [cytosol] + Phosphate [cytosol]. Maltose transport via ABC system (EC 3.6.3.19), encoded by k141_46_30 or k141_68_200 or k141_99_84 or (k141_23_89 and k141_86_25) or (k141_46_32 and k141_68_199) or (k141_46_32 and k141_96_27) or (k141_51_18 and k141_51_19) or (k141_68_199 and k141_73_115) or (k141_68_199 and k141_86_25) or (k141_46_30 and k141_68_200 and k141_99_84) or (k141_51_18 and k141_51_19 and k141_51_20 and k141_99_84).
- Maltose [extracellular space] + Phosphoenolpyruvate [cytosol] => Maltose 6'-phosphate [cytosol] + Pyruvate [cytosol]. Maltose transport via PEP:Pyr PTS, encoded by k141_75_13 or (k141_42_222 and k141_68_58) or (k141_18_4 and k141_42_222 and k141_68_58).
- 2 H+ [extracellular space] + L-Lactate [cytosol] + L-Malate [extracellular space] + Sodium [cytosol] => 2 H+ [cytosol] + L-Lactate [extracellular space] + L-Malate [cytosol] + Sodium [extracellular space]. Malate HNa lactate antiporter, encoded by k141_41_3.
- H+ [extracellular space] + L-Malate [extracellular space] => H+ [cytosol] + L-Malate [cytosol]. L malate reversible transport via proton symport, encoded by k141_113_13.
- ATP [cytosol] + H2O [cytosol] + Mannobiose (beta-1,4) [extracellular space] => ADP [cytosol] + H+ [cytosol] + Mannobiose (beta-1,4) [cytosol] + Phosphate [cytosol]. Mannobiose transport via ABC transporter, encoded by k141_42_50 and k141_5_47.
- ATP [cytosol] + H2O [cytosol] + Mannotriose (beta-1,4) [extracellular space] => ADP [cytosol] + H+ [cytosol] + Mannotriose (beta-1,4) [cytosol] + Phosphate [cytosol]. Mannotriose transport via ABC transporter, encoded by k141_42_50 and k141_5_47.
- ATP [cytosol] + H2O [cytosol] + Mannotetraose [extracellular space] => ADP [cytosol] + H+ [cytosol] + Mannotetraose [cytosol] + Phosphate [cytosol]. Mannotetraose transport via ABC transporter, encoded by k141_42_50 and k141_5_47.
- D-Mannose [extracellular space] + Phosphoenolpyruvate [cytosol] => D-Mannose 6-phosphate [cytosol] + Pyruvate [cytosol]. D-mannose transport via PEP:Pyr PTS, encoded by k141_112_152 or (k141_42_222 and k141_68_58) or (k141_112_152 and k141_42_222 and k141_68_58) or (k141_42_222 and k141_68_58 and k141_96_12) or (k141_42_222 and k141_68_58 and k141_96_13) or (k141_96_10 and k141_96_12 and k141_96_13) or (k141_96_11 and k141_96_12 and k141_96_13) or (k141_112_152 and k141_18_4 and k141_42_222 and k141_68_58).
- ATP [cytosol] + H2O [cytosol] + Melibiose [extracellular space] => ADP [cytosol] + H+ [cytosol] + Melibiose [cytosol] + Phosphate [cytosol]. Melibiose transport via ABC system (import), encoded by k141_23_89 and k141_86_25.
- ATP [cytosol] + H2O [cytosol] + L-Methionine Sulfoxide [extracellular space] => ADP [cytosol] + H+ [cytosol] + L-Methionine Sulfoxide [cytosol] + Phosphate [cytosol]. L-Methionine S-oxide transport via ABC system, encoded by k141_78_10.
- ATP [cytosol] + H2O [cytosol] + L-methionine-R-sulfoxide [extracellular space] => ADP [cytosol] + H+ [cytosol] + L-methionine-R-sulfoxide [cytosol] + Phosphate [cytosol]. L-Methionine R-oxide transport via ABC system, encoded by k141_78_10.
- ATP [cytosol] + H2O [cytosol] + L-Methionine [extracellular space] => ADP [cytosol] + H+ [cytosol] + L-Methionine [cytosol] + Phosphate [cytosol]. L-methionine transport via ABC system, encoded by k141_12_48 or k141_45_38 or k141_47_93 or k141_68_114 or k141_68_228 or k141_68_229 or (k141_12_48 and k141_45_38) or (k141_47_93 and k141_78_10) or (k141_68_114 and k141_78_10).
- D-Mannitol 1-phosphate [extracellular space] <=> D-Mannitol 1-phosphate [cytosol]. D-Mannitol 1-phosphate transport (transport mechanism unknown - evidence from biolog data), no gene assigned.
- D-Mannitol [extracellular space] + Phosphoenolpyruvate [cytosol] => D-Mannitol 1-phosphate [cytosol] + Pyruvate [cytosol]. Mannitol transport via PEP:Pyr PTS, encoded by k141_42_222 and k141_68_58.
- ATP [cytosol] + H2O [cytosol] + Manganese [extracellular space] => ADP [cytosol] + H+ [cytosol] + Manganese [cytosol] + Phosphate [cytosol]. Manganese transport via ABC system (EC 3.6.3.35), encoded by k141_77_12 or k141_99_34 or (k141_77_11 and k141_77_12) or (k141_77_11 and k141_77_13).
- 4 H+ [cytosol] + Sodium [cytosol] + Nicotinamide adenine dinucleotide - reduced [cytosol] + Ubiquinone-8 [cytosol] => 3 H+ [periplasm] + Sodium [periplasm] + Nicotinamide adenine dinucleotide [cytosol] + Ubiquinol-8 [cytosol]. NADH: quinone oxidoreductas, NQR-type, encoded by k141_42_4 and k141_42_7.
- Potassium [periplasm] + Sodium [periplasm] => Potassium [cytosol] + Sodium [cytosol]. Potassium/sodium symport system (periplasm), encoded by k141_17_16.
- Potassium [extracellular space] <=> Potassium [cytosol]. Potassium transport via uniport (facilitated diffusion), encoded by k141_93_13.
- Potassium [cytosol] + Ammonium [extracellular space] => Potassium [extracellular space] + Ammonium [cytosol]. Ammonium transport out via K+ antiport, encoded by k141_47_168.
- 2 H+ [extracellular space] + Sodium [cytosol] => 2 H+ [cytosol] + Sodium [extracellular space]. Sodium proton antiporter (H:NA is 2), encoded by k141_41_3.
- H+ [periplasm] + Ammonium [periplasm] => H+ [cytosol] + Ammonium [cytosol]. Ammonia ireversible transport (periplasm), encoded by k141_112_67.
- ATP [cytosol] + H2O [cytosol] + Nickel [extracellular space] => ADP [cytosol] + H+ [cytosol] + Nickel [cytosol] + Phosphate [cytosol]. Nickel transport via ABC system (EC 3.6.3.24), encoded by k141_113_96 or (k141_5_45 and k141_5_47 and k141_96_155) or (k141_5_47 and k141_96_152 and k141_96_153) or (k141_42_50 and k141_5_45 and k141_5_46 and k141_5_48 and k141_96_154).
- H+ [extracellular space] + Nitrite [extracellular space] => H+ [cytosol] + Nitrite [cytosol]. Nitrite transport in via proton symport, reversible, encoded by k141_112_49.
- ATP [cytosol] + H2O [cytosol] + Phosphate [extracellular space] => ADP [cytosol] + H+ [cytosol] + 2 Phosphate [cytosol]. Phosphate transport via ABC system (EC 3.6.3.27), encoded by k141_60_66 or k141_60_67 or k141_60_68 or k141_60_69 or (k141_60_67 and k141_60_69) or (k141_60_66 and k141_60_68 and k141_60_69) or (k141_60_67 and k141_60_68 and k141_60_69).
- 3 Sodium [extracellular space] + Phosphate [extracellular space] => 3 Sodium [cytosol] + Phosphate [cytosol]. Phosphate transport in/out via three Na+ symporter, encoded by k141_47_112.
- H2O [cytosol] + Sodium [cytosol] + Diphosphate [cytosol] => H+ [cytosol] + Sodium [extracellular space] + 2 Phosphate [cytosol]. Inorganic diphosphatase (sodium translocation), encoded by k141_68_48.
- Propanoyl phosphate [extracellular space] <=> Propanoyl phosphate [cytosol]. Propanoyl phosphate transport (transport mechanism unknown - evidence from biolog data), no gene assigned.
- ATP [cytosol] + H2O [cytosol] + Diphosphate [extracellular space] => ADP [cytosol] + H+ [cytosol] + Phosphate [cytosol] + Diphosphate [cytosol]. Diphosphate transport in via ABC system, encoded by k141_60_67 and k141_60_69.
- ATP [cytosol] + H2O [cytosol] + Proline-histidine-glutamine tripeptide [extracellular space] => ADP [cytosol] + H+ [cytosol] + Phosphate [cytosol] + Proline-histidine-glutamine tripeptide [cytosol]. Tripeptide Opp3 transport, encoded by k141_42_50 and k141_96_149 and k141_96_151.
- ATP [cytosol] + H2O [cytosol] + L-Proline [extracellular space] => ADP [cytosol] + H+ [cytosol] + Phosphate [cytosol] + L-Proline [cytosol]. L-proline transport via ABC system, encoded by k141_12_48 or k141_45_38 or k141_47_34 or k141_68_13 or k141_68_228 or k141_68_229 or k141_96_59.
- ATP [cytosol] + H2O [cytosol] + Putrescine [extracellular space] => ADP [cytosol] + H+ [cytosol] + Phosphate [cytosol] + Putrescine [cytosol]. Putrescine transport via ABC system (EC 3.6.3.31), encoded by k141_112_2 or k141_112_5 or k141_47_71 or k141_99_82 or (k141_112_5 and k141_112_6 and k141_112_7) or (k141_112_2 and k141_112_3 and k141_112_4 and k141_112_8) or (k141_112_3 and k141_112_4 and k141_112_5 and k141_112_7) or (k141_112_3 and k141_112_5 and k141_112_6 and k141_112_7).
- H+ [extracellular space] + Riboflavin C17H20N4O6 [extracellular space] => H+ [cytosol] + Riboflavin C17H20N4O6 [cytosol]. Riboflavin transport in via proton symport, encoded by k141_31_69 or (k141_31_69 and k141_47_12 and k141_47_13 and k141_47_14).
- ATP [cytosol] + H2O [cytosol] + L-Rhamnose [extracellular space] => ADP [cytosol] + H+ [cytosol] + Phosphate [cytosol] + L-Rhamnose [cytosol]. L-rhamnose transport (ATP-dependent), encoded by k141_42_50 and k141_42_51 and k141_42_54 and k141_96_149.
- Phosphoenolpyruvate [cytosol] + Salicin [extracellular space] => Pyruvate [cytosol] + Salicin 6-phosphate [cytosol]. Salicin transport via PEP:Pyr PTS, encoded by k141_42_222 or (k141_42_222 and k141_68_58) or (k141_34_13 and k141_42_222 and k141_68_58).
- ATP [cytosol] + H2O [cytosol] + Serine-glutamine-glycine tripeptide [extracellular space] => ADP [cytosol] + H+ [cytosol] + Phosphate [cytosol] + Serine-glutamine-glycine tripeptide [cytosol]. Tripeptide transport, encoded by k141_42_50 and k141_96_149 and k141_96_151.
- ATP [cytosol] + H2O [cytosol] + L-Serine [periplasm] => ADP [cytosol] + H+ [cytosol] + Phosphate [cytosol] + L-Serine [cytosol]. L-serine transport via ABC system (periplasm), encoded by k141_12_100 and k141_12_101 and k141_12_102 and k141_12_99.
- ATP [cytosol] + H2O [cytosol] + Iron bound extracellular staphyloferrin A [extracellular space] => ADP [cytosol] + Fe2+ [cytosol] + H+ [cytosol] + Phosphate [cytosol] + Staphyloferrin A [cytosol]. Siderophore Mediated Iron Acquisition: Staphyloferrin B transport via ABC, encoded by k141_12_114 and k141_18_60.
- ATP [cytosol] + H2O [cytosol] + Staphyloferrin A [cytosol] => ADP [cytosol] + H+ [cytosol] + Phosphate [cytosol] + Staphyloferrin A [extracellular space]. Siderophore Mediated Iron Acquisition: Staphyloferrin A export, encoded by k141_12_114.
- ATP [cytosol] + H2O [cytosol] + Spermidine [extracellular space] => ADP [cytosol] + H+ [cytosol] + Phosphate [cytosol] + Spermidine [cytosol]. Spermidine transport via ABC system (EC 3.6.3.31), encoded by k141_112_5 or k141_112_7 or (k141_112_5 and k141_112_6 and k141_112_7) or (k141_112_2 and k141_112_3 and k141_112_4 and k141_112_8) or (k141_112_3 and k141_112_4 and k141_112_5 and k141_112_7) or (k141_112_3 and k141_112_5 and k141_112_6 and k141_112_7).
- ATP [cytosol] + H2O [cytosol] + Sucrose [periplasm] => ADP [cytosol] + H+ [cytosol] + Phosphate [cytosol] + Sucrose [cytosol]. Sucrose ABC transporter (periplasm), encoded by k141_46_32 and k141_68_199 and k141_99_84.
- Phosphoenolpyruvate [cytosol] + Sucrose [extracellular space] => Pyruvate [cytosol] + Sucrose 6-phosphate [cytosol]. Sucrose transport via PEP:Pyr PTS, encoded by k141_57_7 or (k141_42_222 and k141_68_58) or (k141_42_222 and k141_57_7 and k141_68_58).
- ATP [cytosol] + H2O [cytosol] + Sulfate [extracellular space] => ADP [cytosol] + H+ [cytosol] + Phosphate [cytosol] + Sulfate [cytosol]. Sulfate transport via ABC system (EC 3.6.3.25), encoded by k141_106_32 or k141_78_8 or k141_99_82 or (k141_106_32 and k141_99_81) or (k141_99_81 and k141_99_82) or (k141_16_6 and k141_78_10 and k141_78_8 and k141_78_9).
- Sulfur [extracellular space] <=> Sulfur [cytosol]. Sulfur diffusion, spontaneous (no gene).
- D-tartrate [extracellular space] <=> D-tartrate [cytosol]. D-tartrate transport (transport mechanism unknown - evidence from biolog data), no gene assigned.
- Succinate [cytosol] + L-tartrate [extracellular space] <=> Succinate [extracellular space] + L-tartrate [cytosol]. Tartrate/succinate antiporter, no gene assigned.
- ATP [cytosol] + H2O [cytosol] + Taurine [extracellular space] => ADP [cytosol] + H+ [cytosol] + Phosphate [cytosol] + Taurine [cytosol]. Taurine transport via ABC system (EC 3.6.3.36), encoded by k141_112_44 or k141_5_81 or k141_95_1.
- ATP [cytosol] + H2O [cytosol] + Trehalose [extracellular space] => ADP [cytosol] + H+ [cytosol] + Phosphate [cytosol] + Trehalose [cytosol]. Trehalose  transport via ABC system, encoded by k141_68_200 or (k141_46_30 and k141_68_200 and k141_99_84).
- Phosphoenolpyruvate [cytosol] + Trehalose [extracellular space] => Pyruvate [cytosol] + Alpha,alpha'-Trehalose 6-phosphate [cytosol]. Trehalose transport via PEP:Pyr PTS (EC 2.7.1.69), encoded by (k141_18_4 and k141_75_12) or (k141_34_13 and k141_42_222 and k141_68_58) or (k141_42_222 and k141_57_7 and k141_68_58).
- ATP [cytosol] + H2O [cytosol] + Thiosulfate [extracellular space] => ADP [cytosol] + H+ [cytosol] + Phosphate [cytosol] + Thiosulfate [cytosol]. Thiosulfate transport via ABC system (EC 3.6.3.25), encoded by k141_106_32 or k141_99_82 or (k141_106_32 and k141_99_81) or (k141_99_81 and k141_99_82) or (k141_16_6 and k141_78_10 and k141_78_8 and k141_78_9).
- H+ [extracellular space] + Urate [extracellular space] => H+ [cytosol] + Urate [cytosol]. Urate permease, encoded by k141_60_76.
- H+ [extracellular space] + Uracil [extracellular space] => H+ [cytosol] + Uracil [cytosol]. Uracil transport in via proton symport, encoded by k141_60_76 or k141_68_130.
- ATP [cytosol] + H2O [cytosol] + L-Valine [extracellular space] => ADP [cytosol] + H+ [cytosol] + Phosphate [cytosol] + L-Valine [cytosol]. L-valine transport via ABC system, encoded by k141_12_48 or k141_45_38 or k141_68_228 or k141_68_229 or (k141_12_100 and k141_12_101 and k141_12_102 and k141_12_99).
- H+ [extracellular space] + L-Valine [extracellular space] => H+ [cytosol] + L-Valine [cytosol]. L valine reversible transport via proton symport, encoded by k141_77_18 or (k141_77_17 and k141_77_18).
- H+ [extracellular space] + Xanthine [extracellular space] => H+ [cytosol] + Xanthine [cytosol]. Xanthine transport in via proton symport, encoded by k141_60_76.
- ATP [cytosol] + H2O [cytosol] + Xylotriose [extracellular space] => ADP [cytosol] + H+ [cytosol] + Phosphate [cytosol] + Xylotriose [cytosol]. Xylotriose ABC transport, encoded by k141_42_54.
- ATP [cytosol] + H2O [cytosol] + Xylan (4 backbone units, 1 glcur side chain) [extracellular space] => ADP [cytosol] + H+ [cytosol] + Phosphate [cytosol] + Xylan (4 backbone units, 1 glcur side chain) [cytosol]. Oligo-xylan ABC transport, encoded by k141_42_54 or (k141_42_50 and k141_42_51 and k141_42_54 and k141_96_149).
- ATP [cytosol] + H2O [cytosol] + Xylobiose [extracellular space] => ADP [cytosol] + H+ [cytosol] + Phosphate [cytosol] + Xylobiose [cytosol]. Xylobiose ABC transport, encoded by k141_42_54.
- ATP [cytosol] + H2O [cytosol] + D-Xylose [extracellular space] => ADP [cytosol] + H+ [cytosol] + Phosphate [cytosol] + D-Xylose [cytosol]. D-xylose transport via ABC system, encoded by k141_42_54 or (k141_47_143 and k141_47_144 and k141_51_7) or (k141_42_50 and k141_42_51 and k141_42_54 and k141_96_149).
- H+ [extracellular space] + D-Xylose [extracellular space] => H+ [cytosol] + D-Xylose [cytosol]. D-xylose transport in via proton symport, encoded by k141_51_19.
- ATP [cytosol] + H2O [cytosol] + Zinc [extracellular space] => ADP [cytosol] + H+ [cytosol] + Phosphate [cytosol] + Zinc [cytosol]. Zinc transport via ABC system (EC 3.6.3.5), encoded by k141_38_14 or k141_77_12 or (k141_77_11 and k141_77_12) or (k141_77_12 and k141_77_13) or (k141_5_45 and k141_5_47 and k141_96_155) or (k141_77_11 and k141_77_12 and k141_77_13).
- R Acetoin [extracellular space] + ATP [cytosol] + H2O [cytosol] => R Acetoin [cytosol] + ADP [cytosol] + H+ [cytosol] + Phosphate [cytosol]. Acetoin transport via ABC system, encoded by k141_47_93 or (k141_42_214 and k141_68_115 and k141_9_9).
- R Acetoin [cytosol] + ATP [cytosol] + H2O [cytosol] => R Acetoin [extracellular space] + ADP [cytosol] + H+ [cytosol] + Phosphate [cytosol]. Acetoin efflux  via ABC system, encoded by k141_42_214 and k141_68_115 and k141_9_9.
- Co2+ [cytosol] <=> Co2+ [extracellular space]. Cobalt (Co+2) transport via diffusion (extracellular to cytoplasm), encoded by k141_18_11 or k141_60_53.
- ATP [cytosol] + Co2+ [extracellular space] + H2O [cytosol] => ADP [cytosol] + Co2+ [cytosol] + H+ [cytosol] + Phosphate [cytosol]. Cobalt transport via ABC system, encoded by k141_47_107 or k141_47_12 or k141_47_13 or (k141_47_12 and k141_47_13 and k141_47_14) or (k141_5_45 and k141_5_47 and k141_96_155).
- ATP [cytosol] + Copper [extracellular space] + H2O [cytosol] => ADP [cytosol] + Copper [cytosol] + H+ [cytosol] + Phosphate [cytosol]. Copper transport via ABC system (EC 3.6.3.4), encoded by k141_5_69.
- ATP [cytosol] + Copper [cytosol] + H2O [cytosol] => ADP [cytosol] + Copper [extracellular space] + H+ [cytosol] + Phosphate [cytosol]. Copper export via ATPase (EC 3.6.3.4), encoded by k141_5_69.
- ATP [cytosol] + H2O [cytosol] + D-Methionine [extracellular space] => ADP [cytosol] + H+ [cytosol] + D-Methionine [cytosol] + Phosphate [cytosol]. D-methionine transport via ABC system, encoded by k141_1_10 or k141_47_93 or k141_68_114 or (k141_12_48 and k141_45_38) or (k141_68_114 and k141_78_10).
- H+ [extracellular space] + D-Methionine [cytosol] => H+ [cytosol] + D-Methionine [extracellular space]. Methionine antiporter, encoded by k141_113_31.
- ATP [cytosol] + H2O [cytosol] + Magnesium [extracellular space] => ADP [cytosol] + H+ [cytosol] + Magnesium [cytosol] + Phosphate [cytosol]. Magnesium transport via ABC system (EC 3.6.3.2), encoded by k141_12_74 or k141_60_53.
- Magnesium [cytosol] <=> Magnesium [extracellular space]. Magnesium transport in/out via permease (no H+), encoded by k141_18_11 or k141_42_172 or k141_60_53 or k141_99_16.
- ATP [cytosol] + H2O [cytosol] + Molybdate [extracellular space] => ADP [cytosol] + H+ [cytosol] + Molybdate [cytosol] + Phosphate [cytosol]. Molybdate transport via ABC system (EC 3.6.3.29), encoded by k141_106_32 or k141_99_81 or k141_99_82 or (k141_106_32 and k141_46_32) or (k141_106_32 and k141_99_81) or (k141_99_78 and k141_99_81) or (k141_99_81 and k141_99_82).
- ATP [cytosol] + H2O [cytosol] + Molybdate [cytosol] => ADP [cytosol] + H+ [cytosol] + Molybdate [extracellular space] + Phosphate [cytosol]. T06232b (EC 3.6.3.29), encoded by k141_99_81.
- ATP [cytosol] + H2O [cytosol] + D-Ribose [extracellular space] => ADP [cytosol] + H+ [cytosol] + Phosphate [cytosol] + D-Ribose [cytosol]. D-ribose transport via ABC system (EC 3.6.3.17), encoded by (k141_47_144 and k141_47_145) or (k141_51_18 and k141_51_19) or (k141_46_30 and k141_68_200 and k141_99_84) or (k141_47_133 and k141_47_144 and k141_47_145) or (k141_47_142 and k141_47_144 and k141_47_145) or (k141_47_144 and k141_47_145 and k141_51_3) or (k141_51_18 and k141_51_19 and k141_51_20 and k141_99_84).
- ATP [cytosol] + H2O [cytosol] + D-Ribose [cytosol] => ADP [cytosol] + H+ [cytosol] + Phosphate [cytosol] + D-Ribose [extracellular space]. D ribose transport out via ABC system, encoded by k141_47_133 and k141_47_144 and k141_47_145.